One subsystem of 28116.0 (lanl/friendlyNets), a genome-scale metabolic model of Bacteroides ovatus: 9 reactions and 8 genes.
The model file names no subsystems; reactions are grouped by the subsystem or pathway that their identifiers have in BiGG, VMH, KEGG or MetaCyc, so a group may be only a fragment of its pathway.

1. ATP:4-amino-5-hydroxymethyl-2-methylpyrimidine 5-phosphotransferase, EC 2.7.1.49
   Toxopyrimidine + ATP => 4-Amino-5-phosphomethyl-2-methylpyrimidine + ADP + H+  (cytosol)
   Genes: QRQ57110.1

2. ATP:4-amino-2-methyl-5-phosphomethylpyrimidine phosphotransferase, EC 2.7.4.7
   ATP + H+ + 4-Amino-5-phosphomethyl-2-methylpyrimidine => ADP + 4-Amino-2-methyl-5-diphosphomethylpyrimidine  (cytosol)
   Genes: QRQ57110.1

3. 2-methyl-4-amino-5-hydroxymethylpyrimidine-diphosphate:4-methyl-5-(2-phosphoethyl)-thiazole 2-methyl-4-aminopyridine-5-methenyltransferase, EC 2.5.1.3
   4-Methyl-5--2-phosphoethyl-thiazole + 4-Amino-2-methyl-5-diphosphomethylpyrimidine => Thiamine phosphate + PPi  (cytosol)
   Genes: QRQ57250.1

4. ATP:thiamin-phosphate phosphotransferase, EC 2.7.4.16
   ATP + H+ + Thiamine phosphate => ADP + TPP  (cytosol)
   Genes: QRQ58583.1

5. thiamine-phosphate diphosphorylase, EC 2.5.1.3
   2 H+ + 4-Amino-2-methyl-5-diphosphomethylpyrimidine + 2-(2-Carboxy-4-methylthiazol-5-yl)ethyl phosphate => CO2 + PPi + Thiamine phosphate  (cytosol)
   Genes: QRQ57250.1

6. thiC (gene name), EC 4.1.99.17
   S-Adenosyl-L-methionine + AIR <=> CO + 5'-Deoxyadenosine + Formate + L-Methionine + H+ + 4-Amino-5-phosphomethyl-2-methylpyrimidine  (cytosol)
   Genes: QRQ57252.1

7. ATP:thiamine diphosphotransferase, EC 2.7.6.2
   Thiamin + ATP => TPP + AMP + H+  (cytosol)
   Genes: QRQ58519.1

8. 1-Deoxy-D-xylulose-5-phosphate pyruvate-lyase (carboxylating), EC 2.2.1.7
   Pyruvate + H+ + Glyceraldehyde3-phosphate => CO2 + 1-deoxy-D-xylulose5-phosphate  (cytosol)
   Genes: QRQ55754.1 or QRQ57671.1

9. 2-(2-carboxy-4-methylthiazol-5-yl)ethyl phosphate isomerase, EC 5.3.99.10
   (2R,5Z)-4-methyl-5-[2-(phosphonatooxy)ethylidene]-2,5-dihydro-1,3-thiazole-2-carboxylate => 2-(2-Carboxy-4-methylthiazol-5-yl)ethyl phosphate  (cytosol)
   Genes: QRQ57255.1

Subsystem: Thiamine metabolism